Membrane bioenergetics in an organism or community that the file does not name
Subsystem of P3_C1 (Mvgnu/glyclact), a genome-scale metabolic model of an organism or community that the file does not name. It holds 3 reactions and 7 genes.
The model file names no subsystems; reactions are grouped by the subsystem or pathway that their identifiers have in BiGG, VMH, KEGG or MetaCyc, so a group may be only a fragment of its pathway.

1. FMN reductase  NADPH dependent
   FMN C17H19N4O9P + H+ + NADPH -> Flavin mononucleotide reduced C17H21N4O9P + NADP+  (cytosol)
   Genes: JPAIHIEJ_01829
   MetaNetX MNXR99608

2. Menaquinol oxidase  71 protons
   2 H+ [cytosol] + Menaquinol 7 [cytosol] + 0.5 O2 [cytosol] -> H2O [cytosol] + 2 H+ [extracellular space] + Menaquinone 7 [cytosol]
   Genes: JPAIHIEJ_02062 and JPAIHIEJ_02063 and JPAIHIEJ_02064 and JPAIHIEJ_02065
   MetaNetX MNXR97037

3. NADH dehydrogenase  Menaquinone 7  no proton
   H+ + Menaquinone 7 + NADH -> Menaquinol 7 + NAD+  (cytosol)
   Genes: JPAIHIEJ_01899 or JPAIHIEJ_01900
   Rhea 35559, 35560; MetaNetX MNXR101871

Genes: JPAIHIEJ_02062, JPAIHIEJ_02063, JPAIHIEJ_02064, JPAIHIEJ_02065, JPAIHIEJ_01829, JPAIHIEJ_01899, JPAIHIEJ_01900